Mada85 (Talon-Jost/SynCom): glycolysis III (from glucose)
Organism: an organism or community that the file does not name
42 reactions and 12 genes.

1. ATP:D-glucose 6-phosphotransferase, EC 2.7.1.1, 2.7.1.2
   D-Glucose + ATP → H+ + ADP + D-glucose-6-phosphate  (cytosol)
   Genes: gnl_DSMZ_unitig_0_quiver_consensus_1389024_1389956 or gnl_DSMZ_unitig_0_quiver_consensus_1389965_1390927 or gnl_DSMZ_unitig_0_quiver_consensus_1551657_1550896 or gnl_DSMZ_unitig_0_quiver_consensus_1924343_1925011

2. D-glucose-6-phosphate aldose-ketose-isomerase, EC 5.3.1.9
   D-glucose-6-phosphate ⇌ D-fructose-6-phosphate  (cytosol)

3. ATP:D-fructose-6-phosphate 1-phosphotransferase, EC 2.7.1.11
   ATP + D-fructose-6-phosphate → H+ + ADP + D-fructose-1,6-bisphosphate  (cytosol)

4. D-fructose-1,6-bisphosphate D-glyceraldehyde-3-phosphate-lyase (glycerone-phosphate-forming), EC 4.1.2.13, 4.1.2.7
   D-fructose-1,6-bisphosphate ⇌ Glycerone-phosphate + Glyceraldehyde3-phosphate  (cytosol)
   Genes: gnl_DSMZ_unitig_0_quiver_consensus_216934_217911

5. D-glyceraldehyde-3-phosphate aldose-ketose-isomerase, EC 5.3.1.1
   Glyceraldehyde3-phosphate ⇌ Glycerone-phosphate  (cytosol)
   Genes: gnl_DSMZ_unitig_0_quiver_consensus_1727496_1726726

6. Sedoheptulose 1,7-bisphosphate D-glyceraldehyde-3-phosphate-lyase, EC 4.1.2.13, 4.1.2.7
   Sedoheptulose 1,7-bisphosphate ⇌ Glycerone-phosphate + D-Erythrose4-phosphate  (cytosol)
   Genes: gnl_DSMZ_unitig_0_quiver_consensus_216934_217911

7. D-Fructose 1-phosphate D-glyceraldehyde-3-phosphate-lyase, EC 4.1.2.13, 4.1.2.7
   D-fructose-1-phosphate ⇌ Glycerone-phosphate + D-Glyceraldehyde  (cytosol)
   Genes: gnl_DSMZ_unitig_0_quiver_consensus_216934_217911

8. beta-D-fructose-1,6-bisphosphate D-glyceraldehyde-3-phosphate-lyase (glycerone-phosphate-forming), EC 4.1.2.13, 4.1.2.7
   1,6-di-O-phosphonato-beta-D-fructofuranose ⇌ Glycerone-phosphate + Glyceraldehyde3-phosphate  (cytosol)
   Genes: gnl_DSMZ_unitig_0_quiver_consensus_216934_217911

9. D-Glyceraldehyde-3-phosphate:NAD+ oxidoreductase(phosphorylating), EC 1.2.1.12
   Phosphate + NAD + Glyceraldehyde3-phosphate ⇌ H+ + NADH + 1,3-Bisphospho-D-glycerate  (cytosol)
   Genes: gnl_DSMZ_unitig_0_quiver_consensus_1729758_1728790 or gnl_DSMZ_unitig_0_quiver_consensus_3072905_3071508

10. ATP:3-phospho-D-glycerate 1-phosphotransferase, EC 2.7.2.3
   ATP + 3-Phosphoglycerate ⇌ ADP + 1,3-Bisphospho-D-glycerate  (cytosol)
   Genes: gnl_DSMZ_unitig_0_quiver_consensus_1728688_1727522

11. CTP:D-fructose-6-phosphate 1-phosphotransferase, EC 2.7.1.11
   CTP + D-fructose-6-phosphate → H+ + CDP + D-fructose-1,6-bisphosphate  (cytosol)

12. CTP:pyruvate 2-O-phosphotransferase, EC 2.7.1.40
   H+ + Phosphoenolpyruvate + CDP → Pyruvate + CTP  (cytosol)
   Genes: gnl_DSMZ_unitig_0_quiver_consensus_1800270_1798864

13. CTP:Sedoheptulose 7-phosphate 1-phosphotransferase, EC 2.7.1.11
   CTP + Sedoheptulose7-phosphate → H+ + CDP + Sedoheptulose 1,7-bisphosphate  (cytosol)

14. CTP:D-Tagatose 6-phosphate 1-phosphotransferase, EC 2.7.1.11
   CTP + D-Tagatose 6-phosphate → H+ + CDP + D-Tagatose 1,6-biphosphate  (cytosol)

15. CTP:D-fructose-6-phosphate 1-phosphotransferase, EC 2.7.1.11
   CTP + 6-O-phosphonato-beta-D-fructofuranose → H+ + CDP + 1,6-di-O-phosphonato-beta-D-fructofuranose  (cytosol)

16. UTP:D-fructose-6-phosphate 1-phosphotransferase, EC 2.7.1.11
   UTP + D-fructose-6-phosphate → H+ + UDP + D-fructose-1,6-bisphosphate  (cytosol)

17. ITP:D-fructose-6-phosphate 1-phosphotransferase, EC 2.7.1.11
   ITP + D-fructose-6-phosphate → H+ + IDP + D-fructose-1,6-bisphosphate  (cytosol)

18. ITP:pyruvate 2-O-phosphotransferase, EC 2.7.1.40
   H+ + Phosphoenolpyruvate + IDP → Pyruvate + ITP  (cytosol)
   Genes: gnl_DSMZ_unitig_0_quiver_consensus_1800270_1798864

19. ITP:Sedoheptulose 7-phosphate 1-phosphotransferase, EC 2.7.1.11
   ITP + Sedoheptulose7-phosphate → H+ + IDP + Sedoheptulose 1,7-bisphosphate  (cytosol)

20. ITP:D-Tagatose 6-phosphate 1-phosphotransferase, EC 2.7.1.11
   ITP + D-Tagatose 6-phosphate → H+ + IDP + D-Tagatose 1,6-biphosphate  (cytosol)

21. ITP:D-fructose-6-phosphate 1-phosphotransferase, EC 2.7.1.11
   ITP + 6-O-phosphonato-beta-D-fructofuranose → H+ + IDP + 1,6-di-O-phosphonato-beta-D-fructofuranose  (cytosol)

22. beta-D-Glucose 6-phosphate ketol-isomerase, EC 5.3.1.9
   beta-D-Glucose 6-phosphate ⇌ D-fructose-6-phosphate  (cytosol)

23. alpha-D-Glucose 6-phosphate ketol-isomerase, EC 5.3.1.9
   D-glucose-6-phosphate ⇌ beta-D-Glucose 6-phosphate  (cytosol)

24. 2-phospho-D-glycerate hydro-lyase (phosphoenolpyruvate-forming), EC 4.2.1.11
   2-Phospho-D-glycerate ⇌ H2O + Phosphoenolpyruvate  (cytosol)
   Genes: gnl_DSMZ_unitig_0_quiver_consensus_2580372_2579101

25. ATP:pyruvate 2-O-phosphotransferase, EC 2.7.1.40
   H+ + ADP + Phosphoenolpyruvate → Pyruvate + ATP  (cytosol)
   Genes: gnl_DSMZ_unitig_0_quiver_consensus_1800270_1798864

26. GTP:pyruvate 2-O-phosphotransferase, EC 2.7.1.40
   H+ + Phosphoenolpyruvate + GDP → Pyruvate + GTP  (cytosol)
   Genes: gnl_DSMZ_unitig_0_quiver_consensus_1800270_1798864

27. UTP:pyruvate 2-O-phosphotransferase, EC 2.7.1.40
   H+ + UDP + Phosphoenolpyruvate → Pyruvate + UTP  (cytosol)
   Genes: gnl_DSMZ_unitig_0_quiver_consensus_1800270_1798864

28. UTP:Sedoheptulose 7-phosphate 1-phosphotransferase, EC 2.7.1.11
   UTP + Sedoheptulose7-phosphate → H+ + UDP + Sedoheptulose 1,7-bisphosphate  (cytosol)

29. UTP:D-Tagatose 6-phosphate 1-phosphotransferase, EC 2.7.1.11
   UTP + D-Tagatose 6-phosphate → H+ + UDP + D-Tagatose 1,6-biphosphate  (cytosol)

30. UTP:D-fructose-6-phosphate 1-phosphotransferase, EC 2.7.1.11
   UTP + 6-O-phosphonato-beta-D-fructofuranose → H+ + UDP + 1,6-di-O-phosphonato-beta-D-fructofuranose  (cytosol)

31. dATP:pyruvate 2-O-phosphotransferase, EC 2.7.1.40
   H+ + Phosphoenolpyruvate + dADP → Pyruvate + dATP  (cytosol)
   Genes: gnl_DSMZ_unitig_0_quiver_consensus_1800270_1798864

32. dGTP:pyruvate 2-O-phosphotransferase, EC 2.7.1.40
   H+ + Phosphoenolpyruvate + dGDP → Pyruvate + dGTP  (cytosol)
   Genes: gnl_DSMZ_unitig_0_quiver_consensus_1800270_1798864

33. NTP:pyruvate O2-phosphotransferase, EC 2.7.1.40
   H+ + Phosphoenolpyruvate + NDP → Pyruvate + NTP  (cytosol)
   Genes: gnl_DSMZ_unitig_0_quiver_consensus_1800270_1798864

34. 2,3-bisphospho-D-glycerate 2-phosphohydrolase, EC 5.4.2.11, 3.1.3.13
   H2O + DPG → Phosphate + 2 H+ + 3-Phosphoglycerate  (cytosol)
   Genes: gnl_DSMZ_unitig_0_quiver_consensus_308473_309195

35. 2-Phospho-D-glycerate 2,3-phosphomutase, EC 5.4.2.11, 3.1.3.13
   2-Phospho-D-glycerate ⇌ 3-Phosphoglycerate  (cytosol)
   Genes: gnl_DSMZ_unitig_0_quiver_consensus_308473_309195

36. ATP:beta-D-glucose 6-phosphotransferase, EC 2.7.1.1, 2.7.1.2
   beta-D-Glucose + ATP → H+ + ADP + beta-D-Glucose 6-phosphate  (cytosol)
   Genes: gnl_DSMZ_unitig_0_quiver_consensus_1389024_1389956 or gnl_DSMZ_unitig_0_quiver_consensus_1389965_1390927 or gnl_DSMZ_unitig_0_quiver_consensus_1551657_1550896 or gnl_DSMZ_unitig_0_quiver_consensus_1924343_1925011

37. ATP:Sedoheptulose 7-phosphate 1-phosphotransferase, EC 2.7.1.11
   ATP + Sedoheptulose7-phosphate → H+ + ADP + Sedoheptulose 1,7-bisphosphate  (cytosol)

38. ATP:D-tagatose-6-phosphate 1-phosphotransferase, EC 2.7.1.11
   ATP + D-Tagatose 6-phosphate → H+ + ADP + D-Tagatose 1,6-biphosphate  (cytosol)

39. 3-Phospho-D-erythronate hydro-lyase, EC 4.2.1.11
   3-Phospho-D-erythronate ⇌ H2O + Phosphoenol-4-deoxy-3-tetrulosonate  (cytosol)
   Genes: gnl_DSMZ_unitig_0_quiver_consensus_2580372_2579101

40. ATP:alpha-D-glucose 6-phosphotransferase, EC 2.7.1.1, 2.7.1.2
   ATP + ALPHA-D-GLUCOSE → H+ + ADP + 6-O-phosphonato-alpha-D-glucopyranose  (cytosol)
   Genes: gnl_DSMZ_unitig_0_quiver_consensus_1389024_1389956 or gnl_DSMZ_unitig_0_quiver_consensus_1389965_1390927 or gnl_DSMZ_unitig_0_quiver_consensus_1551657_1550896 or gnl_DSMZ_unitig_0_quiver_consensus_1924343_1925011

41. alpha-D-Glucose 6-phosphate ketol-isomerase, EC 5.3.1.9
   6-O-phosphonato-alpha-D-glucopyranose ⇌ 6-O-phosphonato-beta-D-fructofuranose  (cytosol)

42. ATP:D-fructose-6-phosphate 1-phosphotransferase, EC 2.7.1.11
   ATP + 6-O-phosphonato-beta-D-fructofuranose → H+ + ADP + 1,6-di-O-phosphonato-beta-D-fructofuranose  (cytosol)

Genes: gnl_DSMZ_unitig_0_quiver_consensus_1800270_1798864, gnl_DSMZ_unitig_0_quiver_consensus_1389024_1389956, gnl_DSMZ_unitig_0_quiver_consensus_1389965_1390927, gnl_DSMZ_unitig_0_quiver_consensus_1551657_1550896, gnl_DSMZ_unitig_0_quiver_consensus_1924343_1925011, gnl_DSMZ_unitig_0_quiver_consensus_2580372_2579101, gnl_DSMZ_unitig_0_quiver_consensus_1727496_1726726, gnl_DSMZ_unitig_0_quiver_consensus_1729758_1728790, gnl_DSMZ_unitig_0_quiver_consensus_3072905_3071508, gnl_DSMZ_unitig_0_quiver_consensus_216934_217911, gnl_DSMZ_unitig_0_quiver_consensus_1728688_1727522, gnl_DSMZ_unitig_0_quiver_consensus_308473_309195